Transport in Lacticaseibacillus rhamnosus
Subsystem of Lactobacillus rhamnosus strain BPL5 (Tjmoutinho/Lactobacillus), a genome-scale metabolic model of Lacticaseibacillus rhamnosus. It holds 111 reactions and 109 genes.
The model file names no subsystems; reactions are grouped by the subsystem or pathway that their identifiers have in BiGG, VMH, KEGG or MetaCyc, so a group may be only a fragment of its pathway.

1. hydrogenase (ubiquinone-8: 2 protons) (rxn10118_c), EC 1.18.99.1
   2 H+ [cytosol] + H2 [cytosol] + Ubiquinone-8 [cytosol] -> 2 H+ [extracellular] + Ubiquinol-8 [cytosol]
   Genes: 47715_._130_._peg_._2237 or 47715_._130_._peg_._2238 or 47715_._130_._peg_._2987

2. L-methionine R-oxide transport via ABC system (rxn05614_c)
   H2O [cytosol] + ATP [cytosol] + L-methionine R-oxide [extracellular] -> ADP [cytosol] + Phosphate [cytosol] + H+ [cytosol] + L-methionine R-oxide [cytosol]
   Genes: (47715_._130_._peg_._1749 or 47715_._130_._peg_._2279 or 47715_._130_._peg_._977 or 47715_._130_._peg_._979) and 47715_._130_._peg_._975

3. Lead (Pb+2) ABC transporter (rxn10344_c)
   H2O [cytosol] + ATP [cytosol] + Pb [cytosol] -> ADP [cytosol] + Phosphate [cytosol] + H+ [cytosol] + Pb [extracellular]
   Genes: 47715_._130_._peg_._2116 or 47715_._130_._peg_._402

4. glycine transport in/out via proton symport (rxn05582_c), EC 2.A.3.1.-
   Glycine [extracellular] + H+ [extracellular] <-> Glycine [cytosol] + H+ [cytosol]
   Genes: 47715_._130_._peg_._1204

5. oligopeptide-transporting ATPase (rxn05542_c), EC 3.6.3.23, 3.A.1.5.-
   H2O [cytosol] + ATP [cytosol] + L-alanylglycine [extracellular] -> ADP [cytosol] + Phosphate [cytosol] + H+ [cytosol] + L-alanylglycine [cytosol]
   Genes: (47715_._130_._peg_._139 or 47715_._130_._peg_._262 or 47715_._130_._peg_._547) or (47715_._130_._peg_._137 or 47715_._130_._peg_._259 or 47715_._130_._peg_._549) or (47715_._130_._peg_._138 or 47715_._130_._peg_._261 or 47715_._130_._peg_._546) or (47715_._130_._peg_._134 or 47715_._130_._peg_._135 or 47715_._130_._peg_._1909 or 47715_._130_._peg_._2051 or 47715_._130_._peg_._2390 or 47715_._130_._peg_._550 or 47715_._130_._peg_._948)

6. Dipeptide transport via ABC system (ala-thr) (rxn05545_c), EC 3.A.1.5.-
   H2O [cytosol] + ATP [cytosol] + ala-L-Thr-L [extracellular] -> ADP [cytosol] + Phosphate [cytosol] + H+ [cytosol] + ala-L-Thr-L [cytosol]
   Genes: (47715_._130_._peg_._139 or 47715_._130_._peg_._262 or 47715_._130_._peg_._547) or (47715_._130_._peg_._137 or 47715_._130_._peg_._259 or 47715_._130_._peg_._549) or (47715_._130_._peg_._138 or 47715_._130_._peg_._261 or 47715_._130_._peg_._546) or (47715_._130_._peg_._134 or 47715_._130_._peg_._135 or 47715_._130_._peg_._1909 or 47715_._130_._peg_._2051 or 47715_._130_._peg_._2390 or 47715_._130_._peg_._550 or 47715_._130_._peg_._948)

7. Dipeptide transport via ABC system (ala-glu) (rxn05541_c), EC 3.A.1.5.-
   H2O [cytosol] + ATP [cytosol] + ala-L-glu-L [extracellular] -> ADP [cytosol] + Phosphate [cytosol] + H+ [cytosol] + ala-L-glu-L [cytosol]
   Genes: (47715_._130_._peg_._139 or 47715_._130_._peg_._262 or 47715_._130_._peg_._547) or (47715_._130_._peg_._137 or 47715_._130_._peg_._259 or 47715_._130_._peg_._549) or (47715_._130_._peg_._138 or 47715_._130_._peg_._261 or 47715_._130_._peg_._546) or (47715_._130_._peg_._134 or 47715_._130_._peg_._135 or 47715_._130_._peg_._1909 or 47715_._130_._peg_._2051 or 47715_._130_._peg_._2390 or 47715_._130_._peg_._550 or 47715_._130_._peg_._948)

8. salicin transport via PEP:Pyr PTS (rxn05647_c)
   Phosphoenolpyruvate [cytosol] + Salicin [extracellular] <-> Pyruvate [cytosol] + Salicin-6P [cytosol]
   Genes: (47715_._130_._peg_._1113 or 47715_._130_._peg_._12 or 47715_._130_._peg_._1800 or 47715_._130_._peg_._3005) and (47715_._130_._peg_._1113 or 47715_._130_._peg_._12 or 47715_._130_._peg_._1800 or 47715_._130_._peg_._3005) and (47715_._130_._peg_._1113 or 47715_._130_._peg_._12 or 47715_._130_._peg_._1800 or 47715_._130_._peg_._3005) and (47715_._130_._peg_._1932 or 47715_._130_._peg_._386)

9. D-glucosamine transport via PEP:Pyr PTS (rxn05569_c)
   Phosphoenolpyruvate [cytosol] + GLUM [extracellular] <-> Pyruvate [cytosol] + D-Glucosamine phosphate [cytosol]
   Genes: 47715_._130_._peg_._1932 or 47715_._130_._peg_._386

10. D-fructose transport via PEP:Pyr PTS (rxn05560_c)
   Phosphoenolpyruvate [cytosol] + D-Fructose [extracellular] <-> Pyruvate [cytosol] + D-fructose-1-phosphate [cytosol]
   Genes: (47715_._130_._peg_._1784 or 47715_._130_._peg_._818) and (47715_._130_._peg_._1784 or 47715_._130_._peg_._818) and (47715_._130_._peg_._1932 or 47715_._130_._peg_._386) and 47715_._130_._peg_._818

11. mannitol transport via PEP:Pyr PTS (rxn05617_c)
   Phosphoenolpyruvate [cytosol] + D-Mannitol [extracellular] <-> Pyruvate [cytosol] + D-mannitol-1-phosphate [cytosol]
   Genes: (47715_._130_._peg_._1932 or 47715_._130_._peg_._386) and 47715_._130_._peg_._2298 and 47715_._130_._peg_._2298 and 47715_._130_._peg_._2300

12. maltose transport via PEP:Pyr PTS (rxn05607_c)
   Phosphoenolpyruvate [cytosol] + Maltose [extracellular] <-> Pyruvate [cytosol] + maltose-6-phosphate [cytosol]
   Genes: (47715_._130_._peg_._1789 or 47715_._130_._peg_._2481) and (47715_._130_._peg_._1789 or 47715_._130_._peg_._2481) and (47715_._130_._peg_._1932 or 47715_._130_._peg_._386)

13. sucrose transport via PEP:Pyr PTS (rxn05655_c)
   Phosphoenolpyruvate [cytosol] + Sucrose [extracellular] <-> Pyruvate [cytosol] + 6-Phosphosucrose [cytosol]
   Genes: (47715_._130_._peg_._1932 or 47715_._130_._peg_._386) and 47715_._130_._peg_._101 and 47715_._130_._peg_._101

14. Galactitol transport via PEP:Pyr PTS (rxn05567_c)
   Phosphoenolpyruvate [cytosol] + Dulcose [extracellular] <-> Pyruvate [cytosol] + Galactitol 1-phosphate [cytosol]
   Genes: (47715_._130_._peg_._1845 or 47715_._130_._peg_._2521) and (47715_._130_._peg_._1932 or 47715_._130_._peg_._386)

15. N-Acetyl-D-glucosamine transport via PEP:Pyr PTS (rxn05485_c)
   Phosphoenolpyruvate [cytosol] + N-Acetyl-D-glucosamine [extracellular] <-> Pyruvate [cytosol] + N-Acetyl-D-glucosamine 6-phosphate [cytosol]
   Genes: 47715_._130_._peg_._1932 or 47715_._130_._peg_._386

16. arbutin transport via PEP:Pyr PTS (rxn05501_c)
   Phosphoenolpyruvate [cytosol] + Ursin [extracellular] <-> Pyruvate [cytosol] + Arbutin-6P [cytosol]
   Genes: (47715_._130_._peg_._1113 or 47715_._130_._peg_._12 or 47715_._130_._peg_._1800 or 47715_._130_._peg_._3005) and (47715_._130_._peg_._1113 or 47715_._130_._peg_._12 or 47715_._130_._peg_._1800 or 47715_._130_._peg_._3005) and (47715_._130_._peg_._1113 or 47715_._130_._peg_._12 or 47715_._130_._peg_._1800 or 47715_._130_._peg_._3005) and (47715_._130_._peg_._1932 or 47715_._130_._peg_._386)

17. Lactose transport via PEP:Pyr PTS (rxn10865_c)
   Phosphoenolpyruvate [cytosol] + LACT [extracellular] <-> Pyruvate [cytosol] + Lactose-6-phosphate [cytosol]
   Genes: (47715_._130_._peg_._1619 or 47715_._130_._peg_._1942) or (47715_._130_._peg_._1617 or 47715_._130_._peg_._1940) or (47715_._130_._peg_._1619 or 47715_._130_._peg_._1942)

18. D-sorbitol transport via PEP:Pyr PTS (rxn10184_c)
   Phosphoenolpyruvate [cytosol] + Sorbitol [extracellular] <-> Pyruvate [cytosol] + Sorbitol 6-phosphate [cytosol]
   Genes: (47715_._130_._peg_._1932 or 47715_._130_._peg_._386) and 47715_._130_._peg_._2462 and 47715_._130_._peg_._2464

19. D-mannose transport via PEP:Pyr PTS (rxn05610_c)
   Phosphoenolpyruvate [cytosol] + D-Mannose [extracellular] <-> Pyruvate [cytosol] + D-mannose-6-phosphate [cytosol]
   Genes: 47715_._130_._peg_._2354 or ((47715_._130_._peg_._1756 or 47715_._130_._peg_._2352) and (47715_._130_._peg_._1932 or 47715_._130_._peg_._386) and 47715_._130_._peg_._2352 and 47715_._130_._peg_._2353)

20. D-glucose transport via PEP:Pyr PTS (rxn05226_c)
   D-Glucose [extracellular] + Phosphoenolpyruvate [cytosol] <-> Pyruvate [cytosol] + D-glucose-6-phosphate [cytosol]
   Genes: (47715_._130_._peg_._1932 or 47715_._130_._peg_._386) or ((47715_._130_._peg_._1789 or 47715_._130_._peg_._2481) and (47715_._130_._peg_._1789 or 47715_._130_._peg_._2481))

21. trehalose transport via PEP:Pyr PTS (rxn02005_c)
   Phosphoenolpyruvate [cytosol] + TRHL [extracellular] <-> Pyruvate [cytosol] + Trehalose 6-phosphate [cytosol]
   Genes: (47715_._130_._peg_._1932 or 47715_._130_._peg_._386) and 47715_._130_._peg_._1658 and 47715_._130_._peg_._1658

22. cellobiose transport via PEP:Pyr PTS (rxn05518_c)
   Phosphoenolpyruvate [cytosol] + CELB [extracellular] <-> Pyruvate [cytosol] + cellobiose 6-phoshate [cytosol]
   Genes: ((47715_._130_._peg_._123 or 47715_._130_._peg_._2090 or 47715_._130_._peg_._2368) and (47715_._130_._peg_._127 or 47715_._130_._peg_._2092 or 47715_._130_._peg_._2365)) or (47715_._130_._peg_._2093 or 47715_._130_._peg_._2366 or 47715_._130_._peg_._2946)

23. Cadmium-translocating P-type ATPase (rxn05516_c), EC 3.6.3.3, 3.6.3.46, 3.A.3.-.-
   H2O [cytosol] + ATP [cytosol] + Cd2+ [cytosol] -> ADP [cytosol] + Phosphate [cytosol] + H+ [cytosol] + Cd2+ [extracellular]
   Genes: 47715_._130_._peg_._2116 or 47715_._130_._peg_._402

24. ATP phosphohydrolase (glycerol-3-phosphate-importing) (rxn05158_c), EC 3.6.3.20, 7.6.2.j
   H2O [cytosol] + ATP [cytosol] + Glycerol-3-phosphate [extracellular] -> ADP [cytosol] + Phosphate [cytosol] + H+ [cytosol] + Glycerol-3-phosphate [cytosol]
   Genes: 47715_._130_._peg_._2421 or 47715_._130_._peg_._2423 or 47715_._130_._peg_._2422

25. H2Ot5 (rxn05319_c)
   H2O [cytosol] -> H2O [extracellular]

26. oligopeptide-transporting ATPase (rxn05539_c), EC 3.6.3.23, 3.A.1.5.-
   H2O [cytosol] + ATP [cytosol] + Cys-Gly [extracellular] -> ADP [cytosol] + Phosphate [cytosol] + H+ [cytosol] + Cys-Gly [cytosol]
   Genes: (47715_._130_._peg_._139 or 47715_._130_._peg_._262 or 47715_._130_._peg_._547) or (47715_._130_._peg_._137 or 47715_._130_._peg_._259 or 47715_._130_._peg_._549) or (47715_._130_._peg_._138 or 47715_._130_._peg_._261 or 47715_._130_._peg_._546) or (47715_._130_._peg_._134 or 47715_._130_._peg_._135 or 47715_._130_._peg_._1909 or 47715_._130_._peg_._2051 or 47715_._130_._peg_._2390 or 47715_._130_._peg_._550 or 47715_._130_._peg_._948)

27. D-gluconate transport via proton symport, reversible (rxn05571_c)
   H+ [extracellular] + GLCN [extracellular] <-> H+ [cytosol] + GLCN [cytosol]
   Genes: 47715_._130_._peg_._1979

28. Ammonia transport via diffusion (rxn05466_c)
   NH3 [extracellular] <-> NH3 [cytosol]
   Genes: 47715_._130_._peg_._1633

29. hexanesulfonate transport via ABC system (rxn05585_c)
   H2O [cytosol] + ATP [cytosol] + hexanesulfonate [extracellular] -> ADP [cytosol] + Phosphate [cytosol] + H+ [cytosol] + hexanesulfonate [cytosol]
   Genes: 47715_._130_._peg_._2746

30. iron (II) transport via ABC system (rxn05555_c)
   H2O [cytosol] + ATP [cytosol] + Fe2+ [extracellular] -> ADP [cytosol] + Phosphate [cytosol] + H+ [cytosol] + Fe2+ [cytosol]
   Genes: 47715_._130_._peg_._329

31. oligopeptide-transporting ATPase (rxn05535_c), EC 3.6.3.23, 3.A.1.5.-
   H2O [cytosol] + ATP [cytosol] + Gly-Met [extracellular] -> ADP [cytosol] + Phosphate [cytosol] + H+ [cytosol] + Gly-Met [cytosol]
   Genes: (47715_._130_._peg_._139 or 47715_._130_._peg_._262 or 47715_._130_._peg_._547) or (47715_._130_._peg_._137 or 47715_._130_._peg_._259 or 47715_._130_._peg_._549) or (47715_._130_._peg_._138 or 47715_._130_._peg_._261 or 47715_._130_._peg_._546) or (47715_._130_._peg_._134 or 47715_._130_._peg_._135 or 47715_._130_._peg_._1909 or 47715_._130_._peg_._2051 or 47715_._130_._peg_._2390 or 47715_._130_._peg_._550 or 47715_._130_._peg_._948)

32. phosphate-transporting ATPase (rxn05145_c), EC 3.6.3.27, 3.A.1.7.-, 7.3.2.1
   H2O [cytosol] + ATP [cytosol] + Phosphate [extracellular] <-> ADP [cytosol] + 2 Phosphate [cytosol] + H+ [cytosol]
   Genes: (47715_._130_._peg_._1301 or 47715_._130_._peg_._1302) and (47715_._130_._peg_._1305 or 47715_._130_._peg_._880) and 47715_._130_._peg_._1303 and 47715_._130_._peg_._1304

33. nonpolar-amino-acid-transporting ATPase (rxn05219_c), EC 3.6.3.22
   H2O [cytosol] + ATP [cytosol] + L-Methionine [extracellular] -> ADP [cytosol] + Phosphate [cytosol] + L-Methionine [cytosol] + H+ [cytosol]
   Genes: (47715_._130_._peg_._1749 or 47715_._130_._peg_._2279 or 47715_._130_._peg_._977 or 47715_._130_._peg_._979) and 47715_._130_._peg_._975

34. cytochrome oxidase bo3 (ubiquinol-8: 2.5 protons) (rxn10113_c)
   0.5 O2 [cytosol] + 2.5 H+ [cytosol] + Ubiquinol-8 [cytosol] -> H2O [cytosol] + 2.5 H+ [extracellular] + Ubiquinone-8 [cytosol]
   Genes: (47715_._130_._peg_._2237 or 47715_._130_._peg_._2238 or 47715_._130_._peg_._2987) and (47715_._130_._peg_._2237 or 47715_._130_._peg_._2238 or 47715_._130_._peg_._2988)

35. Choline ABC transport (rxn05184_c)
   H2O [cytosol] + ATP [cytosol] + Choline sulfate [extracellular] -> ADP [cytosol] + Phosphate [cytosol] + H+ [cytosol] + Choline sulfate [cytosol]
   Genes: 47715_._130_._peg_._2178

36. zinc transport via ABC system (rxn05150_c), EC 3.A.1.15.-, 7.2.2.s
   H2O [cytosol] + ATP [cytosol] + Zn2+ [extracellular] -> ADP [cytosol] + Phosphate [cytosol] + Zn2+ [cytosol] + H+ [cytosol]
   Genes: 47715_._130_._peg_._1977

37. choline transport via ABC system (rxn05159_c)
   H2O [cytosol] + ATP [cytosol] + Choline [extracellular] -> ADP [cytosol] + Phosphate [cytosol] + H+ [cytosol] + Choline [cytosol]
   Genes: 47715_._130_._peg_._2178

38. oligopeptide-transporting ATPase (rxn05533_c), EC 3.6.3.23, 3.A.1.5.-
   H2O [cytosol] + ATP [cytosol] + ala-L-asp-L [extracellular] -> ADP [cytosol] + Phosphate [cytosol] + H+ [cytosol] + ala-L-asp-L [cytosol]
   Genes: (47715_._130_._peg_._139 or 47715_._130_._peg_._262 or 47715_._130_._peg_._547) or (47715_._130_._peg_._137 or 47715_._130_._peg_._259 or 47715_._130_._peg_._549) or (47715_._130_._peg_._138 or 47715_._130_._peg_._261 or 47715_._130_._peg_._546) or (47715_._130_._peg_._134 or 47715_._130_._peg_._135 or 47715_._130_._peg_._1909 or 47715_._130_._peg_._2051 or 47715_._130_._peg_._2390 or 47715_._130_._peg_._550 or 47715_._130_._peg_._948)

39. melibiose transport in via symport (rxn05612_c)
   H+ [extracellular] + Melibiose [extracellular] <-> H+ [cytosol] + Melibiose [cytosol]
   Genes: 47715_._130_._peg_._334

40. ethanesulfonate transport via ABC system (rxn05552_c)
   H2O [cytosol] + ATP [cytosol] + ethanesulfonate [extracellular] -> ADP [cytosol] + Phosphate [cytosol] + H+ [cytosol] + ethanesulfonate [cytosol]
   Genes: 47715_._130_._peg_._2746

41. ATP phosphohydrolase (taurine-importing) (rxn05172_c), EC 3.6.3.36, 3.A.1.17.-
   H2O [cytosol] + ATP [cytosol] + Taurine [extracellular] -> ADP [cytosol] + Phosphate [cytosol] + H+ [cytosol] + Taurine [cytosol]
   Genes: 47715_._130_._peg_._2746

42. Gly-Phe ABC transporters (rxn12850_c), EC 3.A.1.5.-
   H2O [cytosol] + ATP [cytosol] + Gly-Phe [extracellular] -> ADP [cytosol] + Phosphate [cytosol] + H+ [cytosol] + Gly-Phe [cytosol]
   Genes: (47715_._130_._peg_._139 or 47715_._130_._peg_._262 or 47715_._130_._peg_._547) or (47715_._130_._peg_._137 or 47715_._130_._peg_._259 or 47715_._130_._peg_._549) or (47715_._130_._peg_._138 or 47715_._130_._peg_._261 or 47715_._130_._peg_._546) or (47715_._130_._peg_._134 or 47715_._130_._peg_._135 or 47715_._130_._peg_._1909 or 47715_._130_._peg_._2051 or 47715_._130_._peg_._2390 or 47715_._130_._peg_._550 or 47715_._130_._peg_._948)

43. D-serine transport via proton symport (rxn05649_c), EC 2.A.3.1.-
   H+ [extracellular] + D-Serine [extracellular] <-> H+ [cytosol] + D-Serine [cytosol]
   Genes: 47715_._130_._peg_._1204

44. SERt2 (rxn05307_c), EC 2.A.42.-.-
   L-Serine [extracellular] + H+ [extracellular] <-> L-Serine [cytosol] + H+ [cytosol]
   Genes: 47715_._130_._peg_._1204

45. D-xylose transport in via proton symport (rxn05671_c)
   H+ [extracellular] + Xylose [extracellular] <-> H+ [cytosol] + Xylose [cytosol]
   Genes: 47715_._130_._peg_._1693

46. D-methionine transport via ABC system (rxn05183_c), EC 7.4.2.j
   H2O [cytosol] + ATP [cytosol] + D-Methionine [extracellular] -> ADP [cytosol] + Phosphate [cytosol] + H+ [cytosol] + D-Methionine [cytosol]
   Genes: (47715_._130_._peg_._1749 or 47715_._130_._peg_._2279 or 47715_._130_._peg_._977 or 47715_._130_._peg_._979) and 47715_._130_._peg_._975

47. Butyro-betaine ABC transport (rxn05193_c)
   H2O [cytosol] + ATP [cytosol] + Butyro-betaine [extracellular] -> ADP [cytosol] + Phosphate [cytosol] + H+ [cytosol] + Butyro-betaine [cytosol]
   Genes: (47715_._130_._peg_._2569 or 47715_._130_._peg_._48) and (47715_._130_._peg_._2569 or 47715_._130_._peg_._49) and (47715_._130_._peg_._2570 or 47715_._130_._peg_._47)

48. Gly-Cys ABC transporters (rxn12848_c), EC 3.A.1.5.-
   H2O [cytosol] + ATP [cytosol] + Gly-Cys [extracellular] -> ADP [cytosol] + Phosphate [cytosol] + H+ [cytosol] + Gly-Cys [cytosol]
   Genes: (47715_._130_._peg_._139 or 47715_._130_._peg_._262 or 47715_._130_._peg_._547) or (47715_._130_._peg_._137 or 47715_._130_._peg_._259 or 47715_._130_._peg_._549) or (47715_._130_._peg_._138 or 47715_._130_._peg_._261 or 47715_._130_._peg_._546) or (47715_._130_._peg_._134 or 47715_._130_._peg_._135 or 47715_._130_._peg_._1909 or 47715_._130_._peg_._2051 or 47715_._130_._peg_._2390 or 47715_._130_._peg_._550 or 47715_._130_._peg_._948)

49. Xanthine ion-coupled transport (rxn05202_c), EC 2.A.40.-.-
   H+ [extracellular] + XAN [extracellular] <-> H+ [cytosol] + XAN [cytosol]
   Genes: 47715_._130_._peg_._1099

50. oligopeptide-transporting ATPase (rxn05547_c), EC 3.6.3.23, 3.A.1.5.-
   H2O [cytosol] + ATP [cytosol] + Gly-Gln [extracellular] -> ADP [cytosol] + Phosphate [cytosol] + H+ [cytosol] + Gly-Gln [cytosol]
   Genes: (47715_._130_._peg_._139 or 47715_._130_._peg_._262 or 47715_._130_._peg_._547) or (47715_._130_._peg_._137 or 47715_._130_._peg_._259 or 47715_._130_._peg_._549) or (47715_._130_._peg_._138 or 47715_._130_._peg_._261 or 47715_._130_._peg_._546) or (47715_._130_._peg_._134 or 47715_._130_._peg_._135 or 47715_._130_._peg_._1909 or 47715_._130_._peg_._2051 or 47715_._130_._peg_._2390 or 47715_._130_._peg_._550 or 47715_._130_._peg_._948)

51. riboflavin transport in via proton symport (rxn05645_c)
   H+ [extracellular] + Riboflavin [extracellular] <-> H+ [cytosol] + Riboflavin [cytosol]
   Genes: 47715_._130_._peg_._793

52. ATP phosphohydrolase (disaccharide-importing) (rxn05608_c), EC 3.6.3.18
   H2O [cytosol] + ATP [cytosol] + Amylotriose [extracellular] -> ADP [cytosol] + Phosphate [cytosol] + H+ [cytosol] + Amylotriose [cytosol]
   Genes: 47715_._130_._peg_._1246

53. D-alanine transport via proton symport (rxn05494_c), EC 2.A.3.1.-
   H+ [extracellular] + D-Alanine [extracellular] <-> H+ [cytosol] + D-Alanine [cytosol]
   Genes: 47715_._130_._peg_._1204 or 47715_._130_._peg_._1204

54. monosaccharide-transporting ATPase (rxn05549_c), EC 3.6.3.17
   H2O [cytosol] + ATP [cytosol] + Thyminose [extracellular] -> ADP [cytosol] + Phosphate [cytosol] + H+ [cytosol] + Thyminose [cytosol]
   Genes: 47715_._130_._peg_._1885 and 47715_._130_._peg_._1886 and 47715_._130_._peg_._1887

55. Maltose-ABC transport (rxn05170_c), EC 3.6.3.18, 3.6.3.19, 3.A.1.1.-
   H2O [cytosol] + ATP [cytosol] + Maltose [extracellular] -> ADP [cytosol] + Phosphate [cytosol] + H+ [cytosol] + Maltose [cytosol]
   Genes: 47715_._130_._peg_._1246

56. Isethionate transport via ABC system (rxn05594_c)
   H2O [cytosol] + ATP [cytosol] + Isethionate [extracellular] -> ADP [cytosol] + Phosphate [cytosol] + H+ [cytosol] + Isethionate [cytosol]
   Genes: 47715_._130_._peg_._2746

57. butanesulfonate transport via ABC system (rxn05512_c)
   H2O [cytosol] + ATP [cytosol] + butanesulfonate [extracellular] -> ADP [cytosol] + Phosphate [cytosol] + H+ [cytosol] + butanesulfonate [cytosol]
   Genes: 47715_._130_._peg_._2746

58. L-lysine reversible transport via proton symport (rxn09674_c)
   L-Lysine [extracellular] + H+ [extracellular] <-> L-Lysine [cytosol] + H+ [cytosol]
   Genes: 47715_._130_._peg_._317

59. Glycine betaine transport via ABC system (rxn05181_c), EC 3.A.1.12.-
   H2O [cytosol] + ATP [cytosol] + BET [extracellular] -> ADP [cytosol] + Phosphate [cytosol] + H+ [cytosol] + BET [cytosol]
   Genes: ((47715_._130_._peg_._2569 or 47715_._130_._peg_._48) and (47715_._130_._peg_._2569 or 47715_._130_._peg_._49) and (47715_._130_._peg_._2570 or 47715_._130_._peg_._47)) or (47715_._130_._peg_._2570 or 47715_._130_._peg_._47)

60. Gly-Try ABC transporters (rxn12851_c), EC 3.A.1.5.-
   H2O [cytosol] + ATP [cytosol] + Gly-Tyr [extracellular] -> ADP [cytosol] + Phosphate [cytosol] + H+ [cytosol] + Gly-Tyr [cytosol]
   Genes: (47715_._130_._peg_._139 or 47715_._130_._peg_._262 or 47715_._130_._peg_._547) or (47715_._130_._peg_._137 or 47715_._130_._peg_._259 or 47715_._130_._peg_._549) or (47715_._130_._peg_._138 or 47715_._130_._peg_._261 or 47715_._130_._peg_._546) or (47715_._130_._peg_._134 or 47715_._130_._peg_._135 or 47715_._130_._peg_._1909 or 47715_._130_._peg_._2051 or 47715_._130_._peg_._2390 or 47715_._130_._peg_._550 or 47715_._130_._peg_._948)

61. ATP phosphohydrolase (ferric-ion-transporting) (rxn05195_c), EC 3.6.3.30, 7.2.2.e
   H2O [cytosol] + ATP [cytosol] + fe3 [extracellular] -> ADP [cytosol] + Phosphate [cytosol] + H+ [cytosol] + fe3 [cytosol]

62. Proton sodium antiport (rxn05209_c)
   H+ [cytosol] + Na+ [extracellular] <-> H+ [extracellular] + Na+ [cytosol]
   Genes: 47715_._130_._peg_._1525 or 47715_._130_._peg_._1643 or 47715_._130_._peg_._1643

63. manganese transport in via proton symport (rxn05618_c), EC 2.A.55.-.-
   Mn2+ [extracellular] + H+ [extracellular] -> Mn2+ [cytosol] + H+ [cytosol]
   Genes: 47715_._130_._peg_._220 or 47715_._130_._peg_._2773

64. cobalt transport in/out via permease (no H+) (rxn10474_c)
   Co2+ [cytosol] <-> Co2+ [extracellular]
   Genes: 47715_._130_._peg_._1336 or 47715_._130_._peg_._1541

65. arsenobetaine transport in via ABC system (rxn05504_c)
   H2O [cytosol] + ATP [cytosol] + ARSENOBETAINE [extracellular] -> ADP [cytosol] + Phosphate [cytosol] + H+ [cytosol] + ARSENOBETAINE [cytosol]
   Genes: (47715_._130_._peg_._2569 or 47715_._130_._peg_._48) and (47715_._130_._peg_._2569 or 47715_._130_._peg_._49) and (47715_._130_._peg_._2570 or 47715_._130_._peg_._47)

66. L-methionine S-oxide transport via ABC system (rxn05613_c)
   H2O [cytosol] + ATP [cytosol] + L-Methionine S-oxide [extracellular] -> ADP [cytosol] + Phosphate [cytosol] + H+ [cytosol] + L-Methionine S-oxide [cytosol]
   Genes: (47715_._130_._peg_._1749 or 47715_._130_._peg_._2279 or 47715_._130_._peg_._977 or 47715_._130_._peg_._979) and 47715_._130_._peg_._975

67. Mercury (Hg+2) ABC transporter (rxn10343_c)
   H2O [cytosol] + ATP [cytosol] + Hg2+ [cytosol] -> ADP [cytosol] + Phosphate [cytosol] + H+ [cytosol] + Hg2+ [extracellular]
   Genes: 47715_._130_._peg_._2116 or 47715_._130_._peg_._402

68. oligopeptide-transporting ATPase (rxn05544_c), EC 3.6.3.23, 3.A.1.5.-
   H2O [cytosol] + ATP [cytosol] + Ala-Leu [extracellular] -> ADP [cytosol] + Phosphate [cytosol] + H+ [cytosol] + Ala-Leu [cytosol]
   Genes: (47715_._130_._peg_._139 or 47715_._130_._peg_._262 or 47715_._130_._peg_._547) or (47715_._130_._peg_._137 or 47715_._130_._peg_._259 or 47715_._130_._peg_._549) or (47715_._130_._peg_._138 or 47715_._130_._peg_._261 or 47715_._130_._peg_._546) or (47715_._130_._peg_._134 or 47715_._130_._peg_._135 or 47715_._130_._peg_._1909 or 47715_._130_._peg_._2051 or 47715_._130_._peg_._2390 or 47715_._130_._peg_._550 or 47715_._130_._peg_._948)

69. cysteate transport via ABC system (rxn05599_c)
   H2O [cytosol] + ATP [cytosol] + L-Cysteate [extracellular] -> ADP [cytosol] + Phosphate [cytosol] + H+ [cytosol] + L-Cysteate [cytosol]
   Genes: 47715_._130_._peg_._2746

70. oligopeptide-transporting ATPase (rxn05537_c), EC 3.6.3.23
   H2O [cytosol] + ATP [cytosol] + gly-asp-L [extracellular] -> ADP [cytosol] + Phosphate [cytosol] + H+ [cytosol] + gly-asp-L [cytosol]
   Genes: (47715_._130_._peg_._139 or 47715_._130_._peg_._262 or 47715_._130_._peg_._547) or (47715_._130_._peg_._137 or 47715_._130_._peg_._259 or 47715_._130_._peg_._549) or (47715_._130_._peg_._138 or 47715_._130_._peg_._261 or 47715_._130_._peg_._546) or (47715_._130_._peg_._134 or 47715_._130_._peg_._135 or 47715_._130_._peg_._1909 or 47715_._130_._peg_._2051 or 47715_._130_._peg_._2390 or 47715_._130_._peg_._550 or 47715_._130_._peg_._948)

71. MOPS transport via ABC system (rxn05620_c)
   H2O [cytosol] + ATP [cytosol] + MOPS [extracellular] -> ADP [cytosol] + Phosphate [cytosol] + H+ [cytosol] + MOPS [cytosol]
   Genes: 47715_._130_._peg_._2746

72. cytochrome oxidase bd (menaquinol-8: 2 protons) (rxn10806_c)
   0.5 O2 [cytosol] + 2 H+ [cytosol] + Menaquinol 8 [cytosol] -> H2O [cytosol] + 2 H+ [extracellular] + Menaquinone 8 [cytosol]
   Genes: (47715_._130_._peg_._2237 or 47715_._130_._peg_._2238 or 47715_._130_._peg_._2987) or (47715_._130_._peg_._2237 or 47715_._130_._peg_._2238 or 47715_._130_._peg_._2988)

73. Crotono-betaine ABC transport (rxn05192_c)
   H2O [cytosol] + ATP [cytosol] + crotonobetaine [extracellular] -> ADP [cytosol] + Phosphate [cytosol] + H+ [cytosol] + crotonobetaine [cytosol]
   Genes: (47715_._130_._peg_._2569 or 47715_._130_._peg_._48) and (47715_._130_._peg_._2569 or 47715_._130_._peg_._49) and (47715_._130_._peg_._2570 or 47715_._130_._peg_._47)

74. sulfoacetate transport via ABC system (rxn05656_c)
   H2O [cytosol] + ATP [cytosol] + Sulfoacetate [extracellular] -> ADP [cytosol] + Phosphate [cytosol] + H+ [cytosol] + Sulfoacetate [cytosol]
   Genes: 47715_._130_._peg_._2746

75. Dipeptide transport via ABC system (gly-pro-L) (rxn05538_c), EC 3.A.1.5.-
   H2O [cytosol] + ATP [cytosol] + gly-pro-L [extracellular] -> ADP [cytosol] + Phosphate [cytosol] + H+ [cytosol] + gly-pro-L [cytosol]
   Genes: (47715_._130_._peg_._139 or 47715_._130_._peg_._262 or 47715_._130_._peg_._547) or (47715_._130_._peg_._137 or 47715_._130_._peg_._259 or 47715_._130_._peg_._549) or (47715_._130_._peg_._138 or 47715_._130_._peg_._261 or 47715_._130_._peg_._546) or (47715_._130_._peg_._134 or 47715_._130_._peg_._135 or 47715_._130_._peg_._1909 or 47715_._130_._peg_._2051 or 47715_._130_._peg_._2390 or 47715_._130_._peg_._550 or 47715_._130_._peg_._948)

76. maltohexaose transport via ABC system (rxn10174_c)
   H2O [cytosol] + ATP [cytosol] + Maltohexaose [extracellular] -> ADP [cytosol] + Phosphate [cytosol] + H+ [cytosol] + Maltohexaose [cytosol]
   Genes: 47715_._130_._peg_._1246

77. Gly-Leu ABC transporters (rxn12849_c), EC 3.A.1.5.-
   H2O [cytosol] + ATP [cytosol] + Gly-Leu [extracellular] -> ADP [cytosol] + Phosphate [cytosol] + H+ [cytosol] + Gly-Leu [cytosol]
   Genes: (47715_._130_._peg_._139 or 47715_._130_._peg_._262 or 47715_._130_._peg_._547) or (47715_._130_._peg_._137 or 47715_._130_._peg_._259 or 47715_._130_._peg_._549) or (47715_._130_._peg_._138 or 47715_._130_._peg_._261 or 47715_._130_._peg_._546) or (47715_._130_._peg_._134 or 47715_._130_._peg_._135 or 47715_._130_._peg_._1909 or 47715_._130_._peg_._2051 or 47715_._130_._peg_._2390 or 47715_._130_._peg_._550 or 47715_._130_._peg_._948)

78. ABC-type manganese permease complex (rxn05149_c), EC 3.6.3.35, 3.A.1.15.-, 7.2.2.c
   H2O [cytosol] + ATP [cytosol] + Mn2+ [extracellular] -> ADP [cytosol] + Phosphate [cytosol] + Mn2+ [cytosol] + H+ [cytosol]
   Genes: 47715_._130_._peg_._2763 and 47715_._130_._peg_._2764 and 47715_._130_._peg_._2765

79. O2 transport via diffusion (rxn05468_c)
   O2 [extracellular] <-> O2 [cytosol]

80. Dipeptide transport via ABC system (gly-glu) (rxn05534_c)
   H2O [cytosol] + ATP [cytosol] + gly-glu-L [extracellular] -> ADP [cytosol] + Phosphate [cytosol] + H+ [cytosol] + gly-glu-L [cytosol]
   Genes: (47715_._130_._peg_._139 or 47715_._130_._peg_._262 or 47715_._130_._peg_._547) or (47715_._130_._peg_._137 or 47715_._130_._peg_._259 or 47715_._130_._peg_._549) or (47715_._130_._peg_._138 or 47715_._130_._peg_._261 or 47715_._130_._peg_._546) or (47715_._130_._peg_._134 or 47715_._130_._peg_._135 or 47715_._130_._peg_._1909 or 47715_._130_._peg_._2051 or 47715_._130_._peg_._2390 or 47715_._130_._peg_._550 or 47715_._130_._peg_._948)

81. methanesulfonate transport via ABC system (rxn05621_c)
   H2O [cytosol] + ATP [cytosol] + methanesulfonate [extracellular] -> ADP [cytosol] + Phosphate [cytosol] + H+ [cytosol] + methanesulfonate [cytosol]
   Genes: 47715_._130_._peg_._2746

82. oligopeptide-transporting ATPase (rxn05540_c), EC 3.6.3.23, 3.A.1.5.-
   H2O [cytosol] + ATP [cytosol] + Ala-Gln [extracellular] -> ADP [cytosol] + Phosphate [cytosol] + H+ [cytosol] + Ala-Gln [cytosol]
   Genes: (47715_._130_._peg_._139 or 47715_._130_._peg_._262 or 47715_._130_._peg_._547) or (47715_._130_._peg_._137 or 47715_._130_._peg_._259 or 47715_._130_._peg_._549) or (47715_._130_._peg_._138 or 47715_._130_._peg_._261 or 47715_._130_._peg_._546) or (47715_._130_._peg_._134 or 47715_._130_._peg_._135 or 47715_._130_._peg_._1909 or 47715_._130_._peg_._2051 or 47715_._130_._peg_._2390 or 47715_._130_._peg_._550 or 47715_._130_._peg_._948)

83. Uracil permease (rxn05197_c), EC 2.A.40.-.-
   H+ [extracellular] + Uracil [extracellular] <-> H+ [cytosol] + Uracil [cytosol]
   Genes: 47715_._130_._peg_._712

84. ATP phosphohydrolase (polar-amino-acid-importing) (rxn05155_c), EC 3.6.3.21, 7.4.2.1
   H2O [cytosol] + ATP [cytosol] + L-Glutamine [extracellular] -> ADP [cytosol] + Phosphate [cytosol] + L-Glutamine [cytosol] + H+ [cytosol]
   Genes: 47715_._130_._peg_._186 or 47715_._130_._peg_._2328

85. Dipeptide transport via ABC system (met-ala) (rxn05536_c), EC 3.A.1.5.-
   H2O [cytosol] + ATP [cytosol] + met-L-ala-L [extracellular] -> ADP [cytosol] + Phosphate [cytosol] + H+ [cytosol] + met-L-ala-L [cytosol]
   Genes: (47715_._130_._peg_._139 or 47715_._130_._peg_._262 or 47715_._130_._peg_._547) or (47715_._130_._peg_._137 or 47715_._130_._peg_._259 or 47715_._130_._peg_._549) or (47715_._130_._peg_._138 or 47715_._130_._peg_._261 or 47715_._130_._peg_._546) or (47715_._130_._peg_._134 or 47715_._130_._peg_._135 or 47715_._130_._peg_._1909 or 47715_._130_._peg_._2051 or 47715_._130_._peg_._2390 or 47715_._130_._peg_._550 or 47715_._130_._peg_._948)

86. Dipeptide transport via ABC system (gly-asn) (rxn05546_c), EC 3.A.1.5.-
   H2O [cytosol] + ATP [cytosol] + gly-asn-L [extracellular] -> ADP [cytosol] + Phosphate [cytosol] + H+ [cytosol] + gly-asn-L [cytosol]
   Genes: (47715_._130_._peg_._139 or 47715_._130_._peg_._262 or 47715_._130_._peg_._547) or (47715_._130_._peg_._137 or 47715_._130_._peg_._259 or 47715_._130_._peg_._549) or (47715_._130_._peg_._138 or 47715_._130_._peg_._261 or 47715_._130_._peg_._546) or (47715_._130_._peg_._134 or 47715_._130_._peg_._135 or 47715_._130_._peg_._1909 or 47715_._130_._peg_._2051 or 47715_._130_._peg_._2390 or 47715_._130_._peg_._550 or 47715_._130_._peg_._948)

87. Potassium uptake (rxn05206_c), EC 1.A.1.-.-
   K+ [extracellular] <-> K+ [cytosol]
   Genes: 47715_._130_._peg_._1475

88. oligopeptide-transporting ATPase (rxn05543_c), EC 3.6.3.23, 3.A.1.5.-
   H2O [cytosol] + ATP [cytosol] + Ala-His [extracellular] -> ADP [cytosol] + Phosphate [cytosol] + H+ [cytosol] + Ala-His [cytosol]
   Genes: (47715_._130_._peg_._139 or 47715_._130_._peg_._262 or 47715_._130_._peg_._547) or (47715_._130_._peg_._137 or 47715_._130_._peg_._259 or 47715_._130_._peg_._549) or (47715_._130_._peg_._138 or 47715_._130_._peg_._261 or 47715_._130_._peg_._546) or (47715_._130_._peg_._134 or 47715_._130_._peg_._135 or 47715_._130_._peg_._1909 or 47715_._130_._peg_._2051 or 47715_._130_._peg_._2390 or 47715_._130_._peg_._550 or 47715_._130_._peg_._948)

89. thiamine transport via ABC system (rxn05177_c), EC 7.6.2.p
   H2O [cytosol] + ATP [cytosol] + Thiamin [extracellular] -> ADP [cytosol] + Phosphate [cytosol] + H+ [cytosol] + Thiamin [cytosol]
   Genes: 47715_._130_._peg_._1898 and 47715_._130_._peg_._1899

90. Myo-inositol transporter 1 (rxn05593_c)
   H+ [extracellular] + L-Inositol [extracellular] <-> H+ [cytosol] + L-Inositol [cytosol]
   Genes: 47715_._130_._peg_._1995 or 47715_._130_._peg_._388

91. CO2 transporter via diffusion (rxn05467_c)
   CO2 [extracellular] <-> CO2 [cytosol]

92. nonpolar-amino-acid-transporting ATPase (rxn05168_c), EC 3.6.3.22
   H2O [cytosol] + ATP [cytosol] + L-Valine [extracellular] -> ADP [cytosol] + Phosphate [cytosol] + H+ [cytosol] + L-Valine [cytosol]

93. Heme transport via ABC system (rxn05148_c)
   H2O [cytosol] + ATP [cytosol] + Heme [extracellular] -> ADP [cytosol] + Phosphate [cytosol] + Heme [cytosol] + H+ [cytosol]

94. spermidine transport via ABC system (rxn05175_c), EC 3.6.3.31
   H2O [cytosol] + ATP [cytosol] + Spermidine [extracellular] -> ADP [cytosol] + Phosphate [cytosol] + H+ [cytosol] + Spermidine [cytosol]

95. calcium transport in/out via proton antiporter (rxn05514_c), EC 2.A.19.-.-
   Ca2+ [extracellular] + H+ [cytosol] -> Ca2+ [cytosol] + H+ [extracellular]

96. Menaquinone transport (rxn12664_c)
   Menaquinone 7 [extracellular] -> Menaquinone 7 [cytosol]

97. nonpolar-amino-acid-transporting ATPase (rxn05179_c), EC 3.6.3.22
   H2O [cytosol] + ATP [cytosol] + L-Isoleucine [extracellular] -> ADP [cytosol] + Phosphate [cytosol] + H+ [cytosol] + L-Isoleucine [cytosol]

98. folate transport via proton simport (rxn05255_c)
   H+ [extracellular] + Folate [extracellular] -> H+ [cytosol] + Folate [cytosol]

99. NMN permease (rxn10181_c)
   Nicotinamide ribonucleotide [extracellular] -> Nicotinamide ribonucleotide [cytosol]

100. sulfate transport in via proton symport (rxn05651_c), EC 2.A.53.-.-
   Sulfate [extracellular] + H+ [extracellular] -> Sulfate [cytosol] + H+ [cytosol]

101. L-tryptophan transport in via proton symport (rxn05663_c), EC 2.A.3.1.-
   L-Tryptophan [extracellular] + H+ [extracellular] -> L-Tryptophan [cytosol] + H+ [cytosol]

102. chlorideion transport out via diffusion (rxn10473_c)
   Cl- [extracellular] -> Cl- [cytosol]

103. Pantothenate sodium symporter (rxn10180_c)
   PAN [extracellular] + Na+ [extracellular] -> PAN [cytosol] + Na+ [cytosol]

104. Octadecanoate transport via proton symport (rxn10161_c)
   H+ [extracellular] + ocdca [extracellular] -> H+ [cytosol] + ocdca [cytosol]

105. ATP phosphohydrolase (polar-amino-acid-importing) (rxn05154_c), EC 3.6.3.21, 3.A.1.3.-
   H2O [cytosol] + ATP [cytosol] + L-Arginine [extracellular] -> ADP [cytosol] + Phosphate [cytosol] + L-Arginine [cytosol] + H+ [cytosol]

106. Copper transport via ABC system (rxn10481_c)
   H2O [cytosol] + ATP [cytosol] + Cu2+ [extracellular] -> ADP [cytosol] + Phosphate [cytosol] + Cu2+ [cytosol] + H+ [cytosol]
   Genes: 47715_._130_._peg_._2116 or 47715_._130_._peg_._402

107. Copper-transporting ATPase (rxn05528_c), EC 3.6.3.-, 3.6.3.4, 3.A.3.-.-
   H2O [cytosol] + ATP [cytosol] + Cu2+ [cytosol] -> ADP [cytosol] + Phosphate [cytosol] + Cu2+ [extracellular] + H+ [cytosol]
   Genes: 47715_._130_._peg_._2116 or 47715_._130_._peg_._402

108. Mg2+-importing ATPase (rxn10571_c), EC 3.6.3.2, 7.2.2.m
   H2O [cytosol] + ATP [cytosol] + Mg [extracellular] -> ADP [cytosol] + Phosphate [cytosol] + H+ [cytosol] + Mg [cytosol]

109. magnesium transport in/out via permease (no H+) (rxn05616_c), EC 1.A.35.-.-
   Mg [cytosol] <-> Mg [extracellular]
   Genes: 47715_._130_._peg_._1336 or 47715_._130_._peg_._1541

110. monosaccharide-transporting ATPase (rxn05160_c), EC 3.6.3.17
   H2O [cytosol] + ATP [cytosol] + D-Ribose [extracellular] -> ADP [cytosol] + Phosphate [cytosol] + H+ [cytosol] + D-Ribose [cytosol]
   Genes: 47715_._130_._peg_._1885 and 47715_._130_._peg_._1886 and 47715_._130_._peg_._1887

111. D-ribose transport out via ABC system (rxn05644_c), EC 3.A.1.2.-
   H2O [cytosol] + ATP [cytosol] + D-Ribose [cytosol] -> ADP [cytosol] + Phosphate [cytosol] + H+ [cytosol] + D-Ribose [extracellular]
   Genes: 47715_._130_._peg_._1885 and 47715_._130_._peg_._1886 and 47715_._130_._peg_._1887

Genes: 47715_._130_._peg_._2237, 47715_._130_._peg_._2238, 47715_._130_._peg_._2987, 47715_._130_._peg_._1749, 47715_._130_._peg_._2279, 47715_._130_._peg_._977, 47715_._130_._peg_._979, 47715_._130_._peg_._975, 47715_._130_._peg_._2116, 47715_._130_._peg_._402, 47715_._130_._peg_._1204, 47715_._130_._peg_._139, 47715_._130_._peg_._262, 47715_._130_._peg_._547, 47715_._130_._peg_._137, 47715_._130_._peg_._259, 47715_._130_._peg_._549, 47715_._130_._peg_._138, 47715_._130_._peg_._261, 47715_._130_._peg_._546, 47715_._130_._peg_._134, 47715_._130_._peg_._135, 47715_._130_._peg_._1909, 47715_._130_._peg_._2051, 47715_._130_._peg_._2390, 47715_._130_._peg_._550, 47715_._130_._peg_._948, 47715_._130_._peg_._1113, 47715_._130_._peg_._12, 47715_._130_._peg_._1800, 47715_._130_._peg_._3005, 47715_._130_._peg_._1932, 47715_._130_._peg_._386, 47715_._130_._peg_._1784, 47715_._130_._peg_._818, 47715_._130_._peg_._2421, 47715_._130_._peg_._2423, 47715_._130_._peg_._2422, 47715_._130_._peg_._2298, 47715_._130_._peg_._2300, 47715_._130_._peg_._1979, 47715_._130_._peg_._1633, 47715_._130_._peg_._2746, 47715_._130_._peg_._329, 47715_._130_._peg_._1789, 47715_._130_._peg_._2481, 47715_._130_._peg_._1301, 47715_._130_._peg_._1302, 47715_._130_._peg_._1305, 47715_._130_._peg_._880, 47715_._130_._peg_._1303, 47715_._130_._peg_._1304, 47715_._130_._peg_._2988, 47715_._130_._peg_._2178, 47715_._130_._peg_._1977, 47715_._130_._peg_._101, 47715_._130_._peg_._334, 47715_._130_._peg_._1845, 47715_._130_._peg_._2521, 47715_._130_._peg_._1693, 47715_._130_._peg_._2569, 47715_._130_._peg_._48, 47715_._130_._peg_._49, 47715_._130_._peg_._2570, 47715_._130_._peg_._47, 47715_._130_._peg_._1619, 47715_._130_._peg_._1942, 47715_._130_._peg_._1617, 47715_._130_._peg_._1940, 47715_._130_._peg_._1099, 47715_._130_._peg_._793, 47715_._130_._peg_._1246, 47715_._130_._peg_._2462, 47715_._130_._peg_._2464, 47715_._130_._peg_._2354, 47715_._130_._peg_._1756, 47715_._130_._peg_._2352, 47715_._130_._peg_._2353, 47715_._130_._peg_._1885, 47715_._130_._peg_._1886, 47715_._130_._peg_._1887, 47715_._130_._peg_._317, 47715_._130_._peg_._1525, 47715_._130_._peg_._1643, 47715_._130_._peg_._220, 47715_._130_._peg_._2773, 47715_._130_._peg_._1336, 47715_._130_._peg_._1541, 47715_._130_._peg_._1658, 47715_._130_._peg_._2763, 47715_._130_._peg_._2764, 47715_._130_._peg_._2765, 47715_._130_._peg_._712, 47715_._130_._peg_._186, 47715_._130_._peg_._2328, 47715_._130_._peg_._1475, 47715_._130_._peg_._1898, 47715_._130_._peg_._1899, 47715_._130_._peg_._123, 47715_._130_._peg_._2090, 47715_._130_._peg_._2368, 47715_._130_._peg_._127, 47715_._130_._peg_._2092, 47715_._130_._peg_._2365, 47715_._130_._peg_._2093, 47715_._130_._peg_._2366, 47715_._130_._peg_._2946, 47715_._130_._peg_._1995, 47715_._130_._peg_._388